L_lactis_NZ9000 (DriesClose/Validation-PaRMMoSaHN): allantoin degradation to ureidoglycolate I (urea producing)
Organism: an organism or community that the file does not name
3 reactions and 1 gene.

- H2O + Allantoin -> Allantoate in the cytosol. Allantoin amidohydrolase (EC 3.5.2.5), encoded by KDHFCO_07845.
- H2O + (R)-Allantoin -> Allantoate in the cytosol. Allantoin amidohydrolase (EC 3.5.2.5), encoded by KDHFCO_07845.
- H2O + (S)-(+)-allantoin -> Allantoate in the cytosol. (S)(+)-Allantoin amidohydrolase (EC 3.5.2.5), encoded by KDHFCO_07845.